Purine synthesis in Bacteroides ovatus SD CMC 3f
Subsystem of AGORA2 Bacteroides ovatus SD CMC 3f, a genome-scale metabolic model of Bacteroides ovatus SD CMC 3f, version 2.01. It holds 12 reactions and 12 genes.

1. adenylsuccinate lyase, EC 4.3.2.2
   N6-(1,2-Dicarboxyethyl)-AMP ⇌ AMP + Fumarate  (cytosol)
   Genes: 702443.3.peg.997

2. adenylosuccinate lyase, EC 4.3.2.2
   (S)-2-[5-Amino-1-(5-phospho-D-ribosyl)imidazole-4-carboxamido]succinate ⇌ 5-Amino-1-(5-Phospho-D-ribosyl)imidazole-4-carboxamide + Fumarate  (cytosol)
   Genes: 702443.3.peg.997

3. Phosphoribosylaminoimidazolecarboxamide Formyltransferase, EC 2.1.2.3
   10-Formyltetrahydrofolate + 5-Amino-1-(5-Phospho-D-ribosyl)imidazole-4-carboxamide ⇌ 5-Formamido-1-(5-phospho-D-ribosyl)imidazole-4-carboxamide + 5,6,7,8-Tetrahydrofolate  (cytosol)
   Genes: 702443.3.peg.3008 or 702443.3.peg.4717

4. IMP Cyclohydrolase, EC 2.1.2.3, 3.5.4.10
   H2O + IMP ⇌ 5-Formamido-1-(5-phospho-D-ribosyl)imidazole-4-carboxamide  (cytosol)
   Genes: 702443.3.peg.3008

5. Glutamine Phosphoribosyldiphosphate Amidotransferase, EC 2.4.2.14
   L-glutamine + H2O + 5-Phospho-alpha-D-ribose 1-diphosphate → L-glutamate + Diphosphate + 5-Phospho-beta-D-ribosylamine  (cytosol)
   Genes: 702443.3.peg.1761 or 702443.3.peg.2283

6. phosphoribosylglycinamide synthetase, EC 6.3.4.13
   ATP + Glycine + 5-Phospho-beta-D-ribosylamine → ADP + N1-(5-Phospho-D-ribosyl)glycinamide + H+ + phosphate  (cytosol)
   Genes: 702443.3.peg.143

7. phosphoribosylglycinamide formyltransferase, irreversible, EC 2.1.2.2
   10-Formyltetrahydrofolate + N1-(5-Phospho-D-ribosyl)glycinamide → N2-Formyl-N1-(5-phospho-D-ribosyl)glycinamide + H+ + 5,6,7,8-Tetrahydrofolate  (cytosol)
   Genes: 702443.3.peg.1219 or 702443.3.peg.371

8. Phosphoribosylformylglycinamidine Synthase, EC 6.3.5.3
   ATP + N2-Formyl-N1-(5-phospho-D-ribosyl)glycinamide + L-glutamine + H2O → ADP + 2-(Formamido)-N1-(5-phospho-D-ribosyl)acetamidine + L-glutamate + H+ + phosphate  (cytosol)
   Genes: 702443.3.peg.2856

9. phosphoribosylaminoimidazole synthase, EC 6.3.3.1
   ATP + 2-(Formamido)-N1-(5-phospho-D-ribosyl)acetamidine → ADP + 5-amino-1-(5-phospho-D-ribosyl)imidazole + 2 H+ + phosphate  (cytosol)
   Genes: 702443.3.peg.881

10. Phosphoribosylaminoimidazole carboxylase, EC 4.1.1.21
   5-amino-1-(5-phospho-D-ribosyl)imidazole + ATP + Bicarbonate → 5-amino-1-(5-phospho-D-ribosyl)imidazole-4-carboxylate + ADP + H+ + phosphate  (cytosol)
   Genes: 702443.3.peg.4835

11. phosphoribosylaminoimidazolesuccinocarboxamide synthase, EC 6.3.2.6
   5-amino-1-(5-phospho-D-ribosyl)imidazole-4-carboxylate + L-aspartate + ATP → (S)-2-[5-Amino-1-(5-phospho-D-ribosyl)imidazole-4-carboxamido]succinate + ADP + H+ + phosphate  (cytosol)
   Genes: 702443.3.peg.889

12. GAR transformylase-T, EC 2.1.2.-
   ATP + Formate + N1-(5-Phospho-D-ribosyl)glycinamide → ADP + N2-Formyl-N1-(5-phospho-D-ribosyl)glycinamide + H+ + phosphate  (cytosol)
   Genes: 702443.3.peg.1219

Genes: 702443.3.peg.997, 702443.3.peg.3008, 702443.3.peg.4717, 702443.3.peg.4835, 702443.3.peg.1219, 702443.3.peg.371, 702443.3.peg.1761, 702443.3.peg.2283, 702443.3.peg.143, 702443.3.peg.881, 702443.3.peg.889, 702443.3.peg.2856